Published model iYO844: Carbohydrates and related molecules
Organism: an organism that the file does not name
45 reactions and 34 genes.
The model file names no subsystems; reactions are grouped by the subsystem or pathway that their identifiers have in BiGG, VMH, KEGG or MetaCyc, so a group may be only a fragment of its pathway.

- o2 + quc → 2pcpgc + co in the cytoplasm. quercetin 2,3-dioxygenase (EC 1.13.11.24), encoded by BG11109.
- atp + glcn-D ⇌ 6pgc + adp + h in the cytoplasm. gluconokinase (EC 2.7.1.12), encoded by BG10649.
- Lglyald + h + nadph ⇌ glyc + nadp in the cytoplasm. alcohol dehydrogenase (L-glyceraldehyde to glycerol, NADP) (EC 1.1.1.372), encoded by BG13020 or BG11363.
- Larab + 3 h2o → 3 arab-L in the extracellular. alpha-N-arabinofuranosidase, encoded by BG11985 or BG11900.
- 5dh4dglcn ⇌ 46dh25dohxn in the cytoplasm. 5-Dehydro-4-deoxy-D-glucuronate ketol-isomerase, encoded by BG11401.
- 46dh25dohxn + h + nadh → 2ddglcn + nad in the cytoplasm. 2-dehydro-3-deoxy-D-gluconate 5-dehydrogenase, encoded by BG11400.
- h2o + isomal → 2 glc-D in the cytoplasm. Maltodextrin glucosidase (isomaltose) (EC 3.2.1.10), encoded by BG12421.
- glc-D + nad → g15lac + h + nadh in the cytoplasm. glucose 1-dehydrogenase (NAD) (EC 1.1.1.118, 1.1.1.121), encoded by BG10545.
- arab-L + h + nadph ⇌ abt-L + nadp in the cytoplasm. arabinose reductase (EC 1.1.1.2, 1.1.1.21), encoded by BG13826 or BG14096.
- 2 glx + h → 2h3opp + co2 in the cytoplasm. glyoxalate carboligase (EC 4.1.1.47), encoded by BG12063.
- glyc-R + nad ⇌ 2h3opp + h + nadh in the cytoplasm. 2-hydroxy-3-oxopropionate reductase (NAD) (EC 1.1.1, 1.1.1.60), encoded by BG13328.
- h + tartr-L → co2 + glyc-R in the cytoplasm. Tartrate decarboxylase (EC 4.1.1.73), encoded by BG11222.
- h2o + hxal + nad → 2 h + hxa + nadh in the cytoplasm. aldehyde dehydrogenase (hexanal, NAD) (EC 1.2.1.3, 1.2.1.36, 1.2.1.48), encoded by BG11903 or BG12582 or BG11355.
- 2mcit ⇌ micit in the cytoplasm. Methyl-cis-aconitase, encoded by BG11323.
- dcal + h2o + nad → dca + 2 h + nadh in the cytoplasm. aldehyde dehydrogenase (decanal, NAD), encoded by BG11355 or BG11903 or BG12582.
- h2o + nad + udcal → 2 h + nadh + udca in the cytoplasm. aldehyde dehydrogenase (undecanal, NAD) (EC 1.2.1.19), encoded by BG11355 or BG12582 or BG11903.
- ddcal + h2o + nad → ddca + 2 h + nadh in the cytoplasm. aldehyde dehydrogenase (dodecanal, NAD), encoded by BG12582 or BG11903 or BG11355.
- h2o + nad + trdcal → 2 h + nadh + trdca in the cytoplasm. aldehyde dehydrogenase (tridecanal, NAD), encoded by BG12582 or BG11355 or BG11903.
- h2o + nad + ttdcal → 2 h + nadh + ttdca in the cytoplasm. aldehyde dehydrogenase (tetradecanal, NAD), encoded by BG12582 or BG11903 or BG11355.
- h2o + nad + ptdcal → 2 h + nadh + ptdca in the cytoplasm. aldehyde dehydrogenase (pentadecanal, NAD), encoded by BG11355 or BG11903 or BG12582.
- h2o + hxdcal + nad → 2 h + hdca + nadh in the cytoplasm. aldehyde dehydrogenase (hexadecanal, NAD) (EC 1.2.1.3, 1.2.1.48, 1.2.1.5), encoded by BG11355 or BG12582 or BG11903.
- h2o + hpdcal + nad → 2 h + hpdca + nadh in the cytoplasm. aldehyde dehydrogenase (heptadecanal, NAD), encoded by BG11355 or BG11903 or BG12582.
- h2o + nad + ocdcal → 2 h + nadh + ocdca in the cytoplasm. aldehyde dehydrogenase (octadecanal, NAD), encoded by BG11355 or BG12582 or BG11903.
- h2o + nad + ppal → 2 h + nadh + ppa in the cytoplasm. aldehyde dehydrogenase (propanal, NAD), encoded by BG11355 or BG11903 or BG12582.
- h2o + mmalsa + nad → 2 h + mmal + nadh in the cytoplasm. aldehyde dehydrogenase (methylmalonate semialdehyde, NAD), encoded by BG12582 or BG11903 or BG11355.
- h2o + nad + ptal → 2 h + nadh + pta in the cytoplasm. aldehyde dehydrogenase (pentanal, NAD) (EC 1.2.1.19, 1.2.1.24, 1.2.1.3), encoded by BG11903 or BG11355 or BG12582.
- h2o + hpal + nad → 2 h + hpa + nadh in the cytoplasm. aldehyde dehydrogenase (heptanal, NAD), encoded by BG11903 or BG11355 or BG12582.
- h2o + nad + octal → 2 h + nadh + octa in the cytoplasm. aldehyde dehydrogenase (octanal, NAD) (EC 1.2.1.3), encoded by BG12582 or BG11355 or BG11903.
- h2o + nad + nonal → 2 h + nadh + nona in the cytoplasm. aldehyde dehydrogenase (nonanal, NAD), encoded by BG12582 or BG11355 or BG11903.
- 5d4dglcr + h → 25dop + co2 + h2o in the cytoplasm. 5-dehydro-4-deoxyglucarate dehydratase, encoded by BG11158.
- 2 g1p → g16bp + glc-D in the cytoplasm. glucose-1-phosphate phosphodismutase, encoded by BG12422.
- galman + h2o → gal in the cytoplasm. a-galactosidase (galactomannan) (EC 3.2.1.22), encoded by BG12615.
- galogs + h2o → gal in the cytoplasm. a-galactosidase (galactose oligosaccharides) (EC 3.2.1.22), encoded by BG12615.
- h2o + stchs → gal + raffin in the cytoplasm. a-galactosidase (stachyose) (EC 3.2.1.22, 3.2.1.26), encoded by BG12615.
- 14glun → glycogen in the cytoplasm. 1,4-alpha-glucan branching enzyme, encoded by BG10907.
- g6p-B ⇌ g1p-B in the cytoplasm. b-phosphoglucomutase (EC 5.4.2.6), encoded by BG12422.
- h2o + inoshp → inospp1 + pi in the cytoplasm. 3-phytase, encoded by BG11198.
- h2o + salc6p → 2hxmp + g6p in the cytoplasm. Salicin 6-phosphate glucohydrolase (EC 3.2.1.86), encoded by BG11350 or BG11203.
- fadh2 [cytoplasm] + 2 h [extracellular] + mqn7 [cytoplasm] → fad [cytoplasm] + 2 h [cytoplasm] + mql7 [cytoplasm]. succinate dehydrogenase, encoded by BG10353 and BG10352 and BG10351.
- 2ins + atp → adp + dhap + 2 h + msa in the cytoplasm. inositol catabolic reactions (lumped), encoded by BG11118 or BG11125 or BG11120 or BG11119 or BG11121.
- frmd + h2o → for + nh4 in the cytoplasm. formamidase (EC 3.5.1.49), no gene assigned.
- sucr ⇌ pala in the cytoplasm. isomaltulose synthase (EC 5.4.99.11), no gene assigned.
- dextrin + 2 h2o → 2 glc-D in the cytoplasm. Maltodextrin glucosidase (dextrin), encoded by BG12421.
- fad + sbt-D ⇌ fadh2 + srb-L in the cytoplasm. D-sorbitol dehydrogenase (EC 1.1.99.21), no gene assigned.
- 14bxyl + h2o → xyl-D in the cytoplasm. xylan 1,4-beta-xylosidase, encoded by BG11985.

Genes: BG11109, BG10649, BG13020, BG11363, BG11985, BG11900, BG11401, BG11400, BG12421, BG13826, BG14096, BG12063, BG13328, BG11222, BG11903, BG12582, BG11355, BG11323, BG11158, BG10545, BG12422, BG12615, BG10907, BG11198, BG11350, BG11203, BG10353, BG10352, BG10351, BG11118, BG11125, BG11120, BG11119, BG11121